One subsystem of Path2Models BMID000000140347, a genome-scale metabolic model of Aggregatibacter actinomycetemcomitans ANH9381: 15 reactions and 24 genes.
The model assigns no subsystems; reactions are grouped by the KEGG pathway of their KEGG reaction, so a group may be only a fragment of its pathway. Arrows are two-way because the pipeline did not curate directions.

1. protoheme ferro-lyase (protoporphyrin-forming), EC 4.99.1.1
   2 H(+) + heme b <-> Fe(2+) + Protoporphyrin  (intracellular)
   Genes: ANH9381_1946 or MetaCyc_GHNV_1866_MONOMER
   KEGG R00310

2. Fe(II):oxygen oxidoreductase, EC 1.16.3.1
   4 H(+) + 4 Fe(2+) + dioxygen <-> 4 Fe(3+) + 2 H2O  (intracellular)
   Genes: ANH9381_1677 or ANH9381_1678
   KEGG R00078

3. protoporphyrinogen IX:menaquinone oxidoreductase, EC 1.3.5.3
   Protoporphyrin + 3 Menaquinol <-> protoporphyrinogen(2-) + 3 Menaquinone  (intracellular)
   Genes: ANH9381_0797
   KEGG R09489

4. coproporphyrinogen-III:S-adenosyl-L-methionine oxidoreductase(decarboxylating), EC 1.3.99.22
   2 CO(2) + 2 5'-deoxyadenosine + protoporphyrinogen(2-) + 2 L-methionine zwitterion <-> 2 S-adenosyl-L-methionine + coproporphyrinogen III(4-)  (intracellular)
   Genes: ANH9381_0287 or ANH9381_1872 or MetaCyc_GHNV_271_MONOMER or MetaCyc_GHNV_1794_MONOMER or MetaCyc_GHNV_1917_MONOMER
   KEGG R06895

5. S-adenosyl-L-methionine:uroporphyrin-III C-methyltransferase, EC 2.1.1.107
   H(+) + 2 S-adenosyl-L-homocysteine + dihydrosirohydrochlorin <-> 2 S-adenosyl-L-methionine + uroporphyrinogen III(8-)  (intracellular)
   Genes: ANH9381_1028
   KEGG R03194

6. Uroporphyrinogen-III carboxy-lyase, EC 4.1.1.37
   4 H(+) + uroporphyrinogen III(8-) <-> 4 CO(2) + coproporphyrinogen III(4-)  (intracellular)
   Genes: ANH9381_1017 or MetaCyc_GHNV_981_MONOMER
   KEGG R03197

7. Uroporphyrinogen I carboxy-lyase, EC 4.1.1.37
   4 H(+) + uroporphyrinogen I <-> 4 CO(2) + coproporphyrinogen I  (intracellular)
   Genes: ANH9381_1017 or MetaCyc_GHNV_981_MONOMER
   KEGG R04972

8. Coproporphyrinogen:oxygen oxidoreductase(decarboxylating), EC 1.3.3.3
   2 H(+) + dioxygen + coproporphyrinogen III(4-) <-> 2 CO(2) + 2 H2O + protoporphyrinogen(2-)  (intracellular)
   Genes: ANH9381_0287 or ANH9381_1872 or MetaCyc_GHNV_271_MONOMER or MetaCyc_GHNV_1794_MONOMER or MetaCyc_GHNV_1917_MONOMER
   KEGG R03220

9. protoporphyrinogen-IX:oxygen oxidoreductase, EC 1.3.3.4
   3 hydrogen peroxide + Protoporphyrin <-> protoporphyrinogen(2-) + 3 dioxygen  (intracellular)
   Genes: ANH9381_0797 or MetaCyc_GHNV_768_MONOMER or MetaCyc_GHNV_993_MONOMER
   KEGG R03222

10. Hydroxymethylbilane hydro-lyase(cyclizing), EC 4.2.1.75
   H2O + uroporphyrinogen III(8-) <-> preuroporphyrinogen(8-)  (intracellular)
   Genes: ANH9381_1027
   KEGG R03165

11. porphobilinogen:(4-[2-carboxyethyl]-3-[carboxymethyl]pyrrol-2-yl)methyltransferase (hydrolysing), EC 2.5.1.61, 4.2.1.24, 4.3.1.8
   H2O + 4 porphobilinogen(1-) <-> 4 NH4(+) + preuroporphyrinogen(8-)  (intracellular)
   Genes: ANH9381_1026
   KEGG R00084

12. 5-aminolevulinate hydro-lyase (adding 5-aminolevulinate and cyclizing; porphobilinogen-forming), EC 4.2.1.24
   H(+) + 2 H2O + porphobilinogen(1-) <-> 2 5-aminolevulinate  (intracellular)
   Genes: ANH9381_0880 or MetaCyc_GHNV_851_MONOMER
   KEGG R00036

13. (S)-4-Amino-5-oxopentanoate 4,5-aminomutase, EC 5.4.3.8
   5-aminolevulinate <-> (S)-4-amino-5-oxopentanoic acid zwitterion  (intracellular)
   Genes: ANH9381_1920 or MetaCyc_GHNV_1841_MONOMER
   KEGG R02272

14. L-glutamate-semialdehyde: NADP+ oxidoreductase(L-glutamyl-tRNA(Glu)-forming), EC 1.2.1.70
   H(+) + NADPH + L-glutamyl-tRNA(Glu) <-> (S)-4-amino-5-oxopentanoic acid zwitterion + NADP(+) + tRNA(Glu)  (intracellular)
   Genes: ANH9381_1490 or MetaCyc_GHNV_1441_MONOMER
   KEGG R04109

15. L-glutamate:tRNA(Glu) ligase (AMP-forming), EC 6.1.1.17, 6.1.1.24
   ATP + L-glutamate + tRNA(Glu) <-> diphosphate(3-) + AMP + L-glutamyl-tRNA(Glu)  (intracellular)
   Genes: MetaCyc_GHNV_1592_MONOMER
   KEGG R05578

Subsystem: Porphyrin and chlorophyll metabolism